# Cardiolipin Biosynthesis CL(i-13:0/i-12:0/a-13:0/i-14:0) (SMP0056911, PW057832)

Organism: Homo sapiens
Category: Metabolite Pathway / Disease

## Description
Cardiolipin (CL) is an important component of the inner mitochondrial membrane where it constitutes about 20% of the total lipid composition. It is essential for the optimal function of numerous enzymes that are involved in mitochondrial energy metabolism. (Wikipedia) Cardiolipin biosynthesis occurs mainly in the mitochondria, but there also exists an alternative synthesis route for CDP-diacylglycerol that takes place in the endoplasmic reticulum. This second route may supplement this pathway. All membrane-localized enzymes are coloured dark green in the image. First, dihydroxyacetone phosphate (or glycerone phosphate) from glycolysis is used by the cytosolic enzyme glycerol-3-phosphate dehydrogenase [NAD(+)] to synthesize sn-glycerol 3-phosphate. Second, the mitochondrial outer membrane enzyme glycerol-3-phosphate acyltransferase esterifies an acyl-group to the sn-1 position of sn-glycerol 3-phosphate to form 1-acyl-sn-glycerol 3-phosphate (lysophosphatidic acid or LPA). Third, the enzyme 1-acyl-sn-glycerol-3-phosphate acyltransferase converts LPA into phosphatidic acid (PA or 1,2-diacyl-sn-glycerol 3-phosphate) by esterifying an acyl-group to the sn-2 position of the glycerol backbone. PA is then transferred to the inner mitochondrial membrane to continue cardiolipin synthesis. Fourth, magnesium-dependent phosphatidate cytidylyltransferase catalyzes the conversion of PA into CDP-diacylglycerol. Fifth, CDP-diacylglycerol--glycerol-3-phosphate 3-phosphatidyltransferase synthesizes phosphatidylglycerophosphate (PGP). Sixth, phosphatidylglycerophosphatase and protein-tyrosine phosphatase dephosphorylates PGP to form phosphatidylglycerol (PG). Last, cardiolipin synthase catalyzes the synthesis of cardiolipin by transferring a phosphatidyl group from a second CDP-diacylglycerol to PG. It requires a divalent metal cation cofactor. Newly synthesized cardiolipins undergo remodeling, a process carried out by the enzyme tafazzin. A mutated tafazzin gene disrupts this post-synthetic remodeling and causes Barth syndrome (BTHS), an X-linked human disease (PMID: 16973164). BTHS patients seem to lack acyl specificity and consequently, many potential cardiolipin species can exist (PMID: 16226238).

## Reactions and transport
1. NADH + Dihydroxyacetone phosphate + Hydrogen Ion => NAD + Glycerol 3-phosphate; enzyme: Glycerol-3-phosphate dehydrogenase [NAD(+)], cytoplasmic (GPD1)
2. Isotridecanoyl-CoA + Glycerol 3-phosphate => Coenzyme A + LPA(i-13:0/0:0); enzyme: Glycerol-3-phosphate acyltransferase 1, mitochondrial (GPAM)
3. LPA(i-13:0/0:0) + Isododecanoyl-CoA => Coenzyme A + PA(i-13:0/i-12:0); enzyme: 1-acyl-sn-glycerol-3-phosphate acyltransferase epsilon (AGPAT5)
4. Cytidine triphosphate + PA(i-13:0/i-12:0) => CDP-DG(i-13:0/i-12:0) + Pyrophosphate; enzyme: Phosphatidate cytidylyltransferase 2 (CDS2); EC 2.7.7.41
5. CDP-DG(i-13:0/i-12:0) + Glycerol 3-phosphate => Cytidine monophosphate + PGP(i-13:0/i-12:0); enzyme: CDP-diacylglycerol--glycerol-3-phosphate 3-phosphatidyltransferase, mitochondrial (PGS1); EC 2.7.8.5
6. Water + PGP(i-13:0/i-12:0) => PG(i-13:0/i-12:0) + Phosphate; enzyme: Phosphatidylglycerophosphatase and protein-tyrosine phosphatase 1 (PTPMT1)
7. CDP-DG(a-13:0/i-14:0) + PG(i-13:0/i-12:0) => Cytidine monophosphate + CL(i-13:0/i-12:0/a-13:0/i-14:0); enzyme: Cardiolipin synthase (CRLS1)

## Linked pathways
Glycolysis via Dihydroxyacetone phosphate

## Proteins
Phosphatidate cytidylyltransferase 2 (CDS2, O95674); Cardiolipin synthase (CRLS1, Q9UJA2); CDP-diacylglycerol--glycerol-3-phosphate 3-phosphatidyltransferase, mitochondrial (PGS1, Q32NB8); Glycerol-3-phosphate acyltransferase 1, mitochondrial (GPAM, Q9HCL2); Glycerol-3-phosphate dehydrogenase [NAD(+)], cytoplasmic (GPD1, P21695); Phosphatidylglycerophosphatase and protein-tyrosine phosphatase 1 (PTPMT1, Q8WUK0); 1-acyl-sn-glycerol-3-phosphate acyltransferase epsilon (AGPAT5, Q9NUQ2)

## Metabolites
CDP-DG(a-13:0/i-14:0); CDP-DG(i-13:0/i-12:0); CL(i-13:0/i-12:0/a-13:0/i-14:0); Coenzyme A; Cytidine monophosphate; Cytidine triphosphate; Dihydroxyacetone phosphate; Glycerol 3-phosphate; Hydrogen Ion; Isododecanoyl-CoA; Isotridecanoyl-CoA; LPA(i-13:0/0:0); NAD; NADH; PA(i-13:0/i-12:0); PG(i-13:0/i-12:0); PGP(i-13:0/i-12:0); Phosphate; Pyrophosphate; Water

## References
PMID 16678169, PMID 21173190, PMID 22409430, PMID 18238778, PMID 16460752, PMID 24549054, PMID 7772607, PMID 14702039, PMID 17974005